Degradation of flavonoids - Marivivens sp. LCG002
KEGG pathway malc00946
Organism: Marivivens sp. LCG002 (Prokaryotes > Bacteria > Alphaproteobacteria > Marivivens)
The steps and any description are KEGG's general ones. This genome's genes are matched to them by orthology.
Class: Metabolism > Biosynthesis of other secondary metabolites

Reactions
Daidzin => Daidzein. Daidzin + H2O <=> Daidzein + beta-D-Glucose (R13051, EC 3.2.1.21). Catalysed by beta-glucosidase: QQG91_12025.
Genistin => Genistein. Genistin + H2O <=> Genistein + beta-D-Glucose (R13052, EC 3.2.1.21). Catalysed by beta-glucosidase: QQG91_12025.
Isoquercitrin => Quercetin. Isoquercitrin + H2O <=> Quercetin + beta-D-Glucose (R13065, EC 3.2.1.21). Catalysed by beta-glucosidase: QQG91_12025.
Naringenin 7-O-beta-D-glucoside => Naringenin. Naringenin 7-O-beta-D-glucoside + H2O <=> Naringenin + beta-D-Glucose (R13081, EC 3.2.1.21). Catalysed by beta-glucosidase: QQG91_12025.
